One subsystem of SRR9206426.asm1 (Gibbons-Lab/2021_microbiome_course_data), a genome-scale metabolic model of an organism or community that the file does not name: 7 reactions and 7 genes.
The model file names no subsystems; reactions are grouped by the subsystem or pathway that their identifiers have in BiGG, VMH, KEGG or MetaCyc, so a group may be only a fragment of its pathway.

reaction | equation | compartment | EC | gene rule | PMID
1,3-propanediol dehydrogenase | 3-Hydroxypropanal + H+ + NADH <-> 1,3-Propanediol + NAD+ | cytosol | 1.1.1.202 | k141_47_34 | -
Isobutyryl-CoA mutase | Butanoyl-CoA <-> Isobutyryl-CoA | cytosol | 5.4.99.13 | k141_18_71 | -
Inositol 2-dehydrogenase | Myo-Inositol + NAD+ -> 2-Inosose + H+ + NADH | cytosol | 1.1.1.18 | - | -
3-oxoacid CoA-transferase (Succinyl-CoA: acetoacetate) | Acetoacetate + Succinyl-CoA <-> Acetoacetyl-CoA + Succinate | cytosol | 2.8.3.5 | k141_44_157 | -
Fumarate reductase / succinate dehydrogenase (irreversible) (periplasmic, membrane potential dissipating) | 2 H+ [periplasm] + Menaquinone 8 [cytosol] + Succinate [cytosol] -> Fumarate [cytosol] + 2 H+ [cytosol] + Menaquinol 8 [cytosol] | several | - | k141_52_22 and k141_52_23 and k141_52_24 | -
Pyruvate,phosphate dikinase. | ATP + Phosphate + Pyruvate -> AMP + H+ + Phosphoenolpyruvate + Diphosphate | cytosol | 2.7.9.1 | k141_15_98 | -
Vinylacetyl-CoA Delta-isomerase | Vinylacetyl-CoA <-> Crotonoyl-CoA | cytosol | 5.3.3.3 | - | -

Genes: k141_47_34, k141_52_22, k141_52_23, k141_52_24, k141_18_71, k141_44_157, k141_15_98

Subsystem: Central Metabolism